AGORA2 Escherichia coli 8 0586: ROS detoxification
Organism: Escherichia coli 8 0586
3 reactions and 12 genes.

- 2 H+ + 2 superoxide → Hydrogen peroxide + O2 in the cytosol. Superoxide Dismutase (EC 1.15.1.1), encoded by BD70_RS26975 or (WP_000007283.1 or BD70_RS13125) or (BD70_RS07180 or BD70_RS13075) or WP_001297064.1 or WP_001296937.1. KEGG R00275; MetaNetX MNXR104498.
- Hydrogen peroxide + Reduced thioredoxin → 2 H2O + Oxidized thioredoxin in the cytosol. hydrogen peroxide reductase (thioredoxin) (EC 1.11.1.7), encoded by BD70_RS26295. MetaNetX MNXR84323.
- 2 Hydrogen peroxide → 2 H2O + O2 in the cytosol. Hydrogen-Peroxide:Hydrogen-Peroxide Oxidoreductase Ec:1.11.1.6, encoded by (BD70_RS06980 or BD70_RS13520 or BD70_RS27195 or WP_000488340.1) or (BD70_RS27195 or WP_000488340.1 or BD70_RS13520 or BD70_RS06980). MetaNetX MNXR1045.

Genes: BD70_RS26975, WP_000007283.1, BD70_RS13125, BD70_RS07180, BD70_RS13075, WP_001297064.1, WP_001296937.1, BD70_RS26295, BD70_RS06980, BD70_RS13520, BD70_RS27195, WP_000488340.1